Organism: Mus musculus
Category: Metabolite Pathway / Metabolic

Summary
A triglyceride (TG, triacylglycerol, TAG, or triacylglyceride) is an ester derived from glycerol and three fatty acids. Triglycerides are the main constituents of body fat in humans and other animals, as well as vegetable fat. They are also present in the blood to enable the bidirectional transference of adipose fat and blood glucose from the liver, and are a major component of human skin oils. (Wikipedia) De novo biosynthesis of triglycerides is also known as the phosphatidic acid pathway, and it is mainly associated with the liver and adipose tissue. All membrane-localized enzymes are coloured dark green in the image. First, dihydroxyacetone phosphate (or glycerone phosphate) from glycolysis is used by the cytosolic enzyme glycerol-3-phosphate dehydrogenase [NAD(+)] to synthesize sn-glycerol 3-phosphate. Second, the mitochondrial outer membrane enzyme glycerol-3-phosphate acyltransferase esterifies an acyl-group to the sn-1 position of sn-glycerol 3-phosphate to form 1-acyl-sn-glycerol 3-phosphate (lysophosphatidic acid or LPA). The next three steps are localized to the endoplasmic reticulum membrane. The enzyme 1-acyl-sn-glycerol-3-phosphate acyltransferase converts LPA into phosphatidic acid (1,2-diacyl-sn-glycerol 3-phosphate) by esterifying an acyl-group to the sn-2 position of the glycerol backbone. Next, magnesium-dependent phosphatidate phosphatase catalyzes the conversion of phosphatidic acid into diacylglycerol. Last, the enzyme diacylglycerol O-acyltransferase synthesizes triacylglycerol from diacylglycerol and a fatty acyl-CoA.

Proteins
Glycerol-3-phosphate dehydrogenase [NAD(+)], cytoplasmic (Gpd1, P13707); Glycerol-3-phosphate dehydrogenase [NAD(+)], cytoplasmic (Gpd1, Q5DTS5); Glycerol-3-phosphate acyltransferase; 1-acyl-sn-glycerol-3-phosphate acyltransferase

Genes in the diagram
Gpam, Agpat1, Lpin1, Dgat1

Metabolites
Coenzyme A; DG(20:0/i-14:0/0:0); Dihydroxyacetone phosphate; Eicosanoyl-CoA; Glycerol 3-phosphate; Hydrogen Ion; Isotetradecanoyl-CoA; Isotridecanoyl-CoA; LysoPA(20:0/0:0); NAD; NADH; PA(20:0/i-14:0); Phosphate; TG(20:0/i-14:0/i-13:0); Water

Reactions among these elements
1. Dihydroxyacetone phosphate + NADH => Glycerol 3-phosphate + NAD; catalyst: Glycerol-3-phosphate dehydrogenase [NAD(+)], cytoplasmic (Gpd1)
2. Eicosanoyl-CoA + Glycerol 3-phosphate => Coenzyme A + LysoPA(20:0/0:0); catalyst: Glycerol-3-phosphate acyltransferase (Gpam)
3. LysoPA(20:0/0:0) + Isotetradecanoyl-CoA => Coenzyme A + PA(20:0/i-14:0); catalyst: 1-Acyl-sn-glycerol-3-phosphate acyltransferase (Agpat2)
4. PA(20:0/i-14:0) + Water => DG(20:0/i-14:0/0:0) + Phosphate; catalyst: Phosphatidate phosphatase (Lpin1)
5. DG(20:0/i-14:0/0:0) + Isotridecanoyl-CoA => TG(20:0/i-14:0/i-13:0) + Coenzyme A; catalyst: Diacylglycerol O-acyltransferase

References
PMID 3027100, PMID 3755721, PMID 3015943, PMID 1721057, PMID 16682971, PMID 16141072, PMID 9299423, PMID 14656967, PMID 15367102, PMID 11792863, PMID 11138012, PMID 9789033

Pathway: De Novo Triacylglycerol Biosynthesis TG(20:0/i-14:0/i-13:0) (SMP0140711)